Glutamate metabolism in Rhizobium etli
Subsystem of all_models_refined (auz107/DS_Lab), a genome-scale metabolic model of Rhizobium etli. It holds 4 reactions and 7 genes.
The model file names no subsystems; reactions are grouped by the subsystem or pathway that their identifiers have in BiGG, VMH, KEGG or MetaCyc, so a group may be only a fragment of its pathway.

1. glutaminase (GLUN), EC 1.4.1.13, 1.4.7.1, 3.5.1.2
   H2O + gln-L → glu-L + Ammonium  (cytosol)
   Genes: RHE_CH02311

2. glutamine synthetase (GLNS), EC 6.3.1.2
   glu-L + ATP C10H12N5O13P3 + Ammonium → H+ + Phosphate + ADP C10H12N5O10P2 + gln-L  (cytosol)
   Genes: RHE_PE00418 or RHE_CH03104 or RHE_CH02102 or RHE_CH00706 or RHE_CH02886 or RHE_CH01315

3. glutamate synthase (NADPH) (GLUSy), EC 1.4.1.13
   2-Oxoglutarate + H+ + NADPH + gln-L → 2 glu-L + NADP+  (cytosol)

4. Glutamate Decarboxylase (GLUDC), EC 4.1.1.15
   glu-L + H+ → CO2 + 4-Aminobutanoate  (cytosol)

Genes: RHE_CH02311, RHE_PE00418, RHE_CH03104, RHE_CH02102, RHE_CH00706, RHE_CH02886, RHE_CH01315